Drug metabolism - other enzymes in Enterococcus faecium DO
Subsystem of 333849.47 (emmamglass/PATHGENN), a genome-scale metabolic model of Enterococcus faecium DO. It holds 8 reactions and 14 genes.
The model file names no subsystems; reactions are grouped by the subsystem or pathway that their identifiers have in BiGG, VMH, KEGG or MetaCyc, so a group may be only a fragment of its pathway.
The model names genes by KEGG entries, such as eft:M395_06810. These are probably homologs, not this organism's own genes.

1. 5'-deoxy-5-fluorocytidine aminohydrolase, EC 3.5.4.5
   5'-Deoxy-5-fluorocytidine + H2O + H+ <=> Doxifluridine + NH3  (cytosol)
   Genes: eft:M395_06810 or dau:Daud_2046 or efc:EFAU004_00079 or sagp:V193_04415

2. ATP:5-fluorouridine 5'-phosphotransferase, EC 2.7.1.48
   5-Fluorouridine + ATP <=> 5-Fluorouridine monophosphate + ADP + H+  (cytosol)
   Genes: efc:EFAU004_00209

3. 6-Methylthiopurine 5'-Monophosphate Ribonucleotide:Diphosphate Phospho-D-Ribosyltransferase, EC 2.4.2.8
   6-Methylmercaptopurine + PRPP <=> 6-Methylthioinosine-5'-monophosphate + PPi + H+  (cytosol)
   Genes: efc:EFAU004_02600

4. 6-Thioinosine 5'-Monophosphate:Diphosphate Phospho-D-Ribosyltransferase, EC 2.4.2.8
   Mercaptopurine + PRPP <=> 6-Thioinosine 5'-monophosphate + PPi + H+  (cytosol)
   Genes: efc:EFAU004_02600

5. 6-thioinosine 5'-monophosphate:NAD+ oxidoreductase, EC 1.1.1.205
   6-Thioinosine 5'-monophosphate + H2O + NAD <=> 6-Thioxanthine 5'-monophosphate + NADH + H+  (cytosol)
   Genes: tdn:Suden_0770 or efc:EFAU004_02855 or tpie:A7C91_05305

6. 6-Thioxanthine 5'-Monophosphate:L-Glutamine Amido-Ligase (Amp-Forming), EC 6.3.5.2
   L-Glutamine + 6-Thioxanthine 5'-monophosphate + H2O + ATP <=> 6-Thioguanosine monophosphate + PPi + AMP + L-Glutamate + 3 H+  (cytosol)
   Genes: lsz:JCM16776_0247 or efau:EFAU085_00036 or efu:HMPREF0351_12986

7. 6-Thioguanosine Monophosphate:Diphosphate Phospho-D-Ribosyltransferase, EC 2.4.2.8
   Thioguanine + PRPP <=> PPi + H+ + 6-Thioguanosine monophosphate  (cytosol)
   Genes: efc:EFAU004_02600

8. ATP:5-fluorodeoxyuridine 5'-phosphotransferase, EC 2.7.1.21
   Floxuridine + ATP <=> 5-Fluorodeoxyuridine monophosphate + ADP + H+  (cytosol)
   Genes: efc:EFAU004_02304 or efu:HMPREF0351_10258